One subsystem of GCA_000020225.1 (dienerlab/2026_strain_course), a genome-scale metabolic model of an organism or community that the file does not name: 23 reactions and 12 genes.

- NAD + L-Malate → CO2 + Pyruvate + NADH in the cytosol. (S)-malate:NAD+ oxidoreductase (decarboxylating) (EC 1.1.1.38), encoded by CP001071_1_2116.
- H2O + Pyruvate + ATP → Phosphate + 3 H+ + AMP + Phosphoenolpyruvate in the cytosol. ATP:pyruvate,water phosphotransferase (EC 2.7.9.2), no gene assigned.
- 2-Phospho-D-glycerate ⇌ H2O + Phosphoenolpyruvate in the cytosol. 2-phospho-D-glycerate hydro-lyase (phosphoenolpyruvate-forming) (EC 4.2.1.11), encoded by CP001071_1_1186 or CP001071_1_847.
- L-Malate + NADP → CO2 + Pyruvate + NADPH in the cytosol. (S)-Malate:NADP+ oxidoreductase(oxaloacetate-decarboxylating) (EC 1.1.1.40), encoded by CP001071_1_2116.
- NAD + L-Malate ⇌ H+ + NADH + Oxaloacetate in the cytosol. (S)-malate:NAD+ oxidoreductase (EC 1.1.1.37), encoded by CP001071_1_1437.
- H+ + Oxaloacetate → CO2 + Pyruvate in the cytosol. oxaloacetate carboxy-lyase (pyruvate-forming) (EC 1.1.1.40), encoded by CP001071_1_205 or CP001071_1_2116.
- H2O + D-fructose-1,6-bisphosphate → Phosphate + D-fructose-6-phosphate in the cytosol. D-Fructose-1,6-bisphosphate 1-phosphohydrolase (EC 3.1.3.11), no gene assigned.
- D-glucose-6-phosphate ⇌ D-fructose-6-phosphate in the cytosol. D-glucose-6-phosphate aldose-ketose-isomerase (EC 5.3.1.9), encoded by CP001071_1_1985.
- beta-D-Glucose 6-phosphate ⇌ D-fructose-6-phosphate in the cytosol. beta-D-Glucose 6-phosphate ketol-isomerase (EC 5.3.1.9), encoded by CP001071_1_1985.
- D-fructose-1,6-bisphosphate ⇌ Glycerone-phosphate + Glyceraldehyde3-phosphate in the cytosol. D-fructose-1,6-bisphosphate D-glyceraldehyde-3-phosphate-lyase (glycerone-phosphate-forming) (EC 4.1.2.13), encoded by CP001071_1_726.
- Glyceraldehyde3-phosphate ⇌ Glycerone-phosphate in the cytosol. D-glyceraldehyde-3-phosphate aldose-ketose-isomerase (EC 5.3.1.1), encoded by CP001071_1_567.
- Sedoheptulose 1,7-bisphosphate ⇌ Glycerone-phosphate + D-Erythrose4-phosphate in the cytosol. Sedoheptulose 1,7-bisphosphate D-glyceraldehyde-3-phosphate-lyase (EC 4.1.2.13), encoded by CP001071_1_726.
- D-fructose-1-phosphate ⇌ Glycerone-phosphate + D-Glyceraldehyde in the cytosol. D-Fructose 1-phosphate D-glyceraldehyde-3-phosphate-lyase (EC 4.1.2.13), encoded by CP001071_1_726.
- 1,6-di-O-phosphonato-beta-D-fructofuranose ⇌ Glycerone-phosphate + Glyceraldehyde3-phosphate in the cytosol. beta-D-fructose-1,6-bisphosphate D-glyceraldehyde-3-phosphate-lyase (glycerone-phosphate-forming) (EC 4.1.2.13), encoded by CP001071_1_726.
- Phosphate + NAD + Glyceraldehyde3-phosphate ⇌ H+ + NADH + 1,3-Bisphospho-D-glycerate in the cytosol. D-Glyceraldehyde-3-phosphate:NAD+ oxidoreductase(phosphorylating) (EC 1.2.1.12), encoded by CP001071_1_1417.
- ATP + 3-Phosphoglycerate ⇌ ADP + 1,3-Bisphospho-D-glycerate in the cytosol. ATP:3-phospho-D-glycerate 1-phosphotransferase (EC 2.7.2.3), encoded by CP001071_1_1418.
- 2-Phospho-D-glycerate ⇌ 3-Phosphoglycerate in the cytosol. 2-Phospho-D-glycerate 2,3-phosphomutase (EC 5.4.2.12), encoded by CP001071_1_311 or CP001071_1_776.
- D-glucose-6-phosphate ⇌ beta-D-Glucose 6-phosphate in the cytosol. alpha-D-Glucose 6-phosphate ketol-isomerase (EC 5.3.1.9), encoded by CP001071_1_1985.
- NAD + 3-(3,5-Diiodo-4-hydroxyphenyl)lactate ⇌ H+ + NADH + 3,5-Diiodo-4-hydroxyphenylpyruvate in the cytosol. 3-(3,5-Diiodo-4-hydroxyphenyl)lactate:NAD+ oxidoreductase (EC 1.1.1.37), encoded by CP001071_1_1437.
- 3-Phospho-D-erythronate ⇌ H2O + Phosphoenol-4-deoxy-3-tetrulosonate in the cytosol. 3-Phospho-D-erythronate hydro-lyase (EC 4.2.1.11), encoded by CP001071_1_1186 or CP001071_1_847.
- 6-O-phosphonato-alpha-D-glucopyranose ⇌ 6-O-phosphonato-beta-D-fructofuranose in the cytosol. alpha-D-Glucose 6-phosphate ketol-isomerase (EC 5.3.1.9), encoded by CP001071_1_1985.
- H2O + 1,6-di-O-phosphonato-beta-D-fructofuranose → Phosphate + 6-O-phosphonato-beta-D-fructofuranose in the cytosol. beta-D-Fructose 1,6-bisphosphate 1-phosphohydrolase (EC 3.1.3.11), no gene assigned.
- H2O + 1,6-di-O-phosphonato-beta-D-fructofuranose → Phosphate + D-fructose-6-phosphate in the cytosol. Fructose-bisphosphatase (EC 3.1.3.11), no gene assigned.

Subsystem: gluconeogenesis I